Path2Models BMID000000142586: Lipopolysaccharide biosynthesis
Organism: Brucella melitensis (strain M28)
10 reactions and 9 genes.
The model assigns no subsystems; reactions are grouped by the KEGG pathway of their KEGG reaction, so a group may be only a fragment of its pathway. Arrows are two-way because the pipeline did not curate directions.

reaction | equation | compartment | EC | gene rule | PMID
R05146 | (KDO)2-(lauroyl)-lipid IVA + holo-[acyl-carrier protein] <=> a dodecanoyl-[acp] + (KDO)2-lipid IVA | intracellular | 2.3.1.- | BM28_A0858 | -
CMP-3-deoxy-D-manno-oct-2-ulosonate:(KDO)-lipid IVA 3-deoxy-D-manno-oct-2-ulosonate transferase | H(+) + CMP + (KDO)2-lipid IVA <=> (KDO)-lipid IVA + CMP-3-deoxy-D-manno-octulosonate | intracellular | 2.4.99.13 | BM28_B0209 | -
CTP:3-deoxy-D-manno-octulosonate cytidylyltransferase | H(+) + diphosphate(3-) + CMP-3-deoxy-D-manno-octulosonate <=> CTP(3-) + 3-deoxy-D-manno-octulosonate | intracellular | 2.7.7.38 | BM28_A0039 | -
CMP-3-deoxy-D-manno-oct-2-ulosonate:lipid IVA 3-deoxy-D-manno-oct-2-ulosonate transferase | H(+) + (KDO)-lipid IVA + CMP <=> lipid IVA(4-) + CMP-3-deoxy-D-manno-octulosonate | intracellular | 2.4.99.12 | BM28_B0209 | -
ATP:2,3,2',3'-tetrakis(3-hydroxytetradecanoyl)-D-glucosaminyl-beta-D-1,6-glucosaminyl-alpha-phosphate 4-O'-phosphotransferase | H(+) + lipid IVA(4-) + ADP <=> lipid A disaccharide + ATP | intracellular | 2.7.1.130 | BM28_B0210 | -
UDP-2,3-bis(3-hydroxytetradecanoyl)glucosamine:2,3-bis-(3-hydroxytetradecanoyl)-alpha-D-glucosaminyl-1-phosphate 2,3-bis(3-hydroxytetradecanoyl)-glucosaminyltransferase | H(+) + lipid A disaccharide + UDP <=> UDP-2,3-bis(3-hydroxytetradecanoyl)-D-glucosamine(2-) + lipid X(2-) | intracellular | 2.4.1.182 | BM28_A1157 | -
(3R)-3-hydroxymyristoyl-[acyl-carrier protein]:UDP-3-O-[(3R)-3-hydroxymyristoyl]-alpha-D-glucosamine N-acetyltransferase | UDP-2,3-bis(3-hydroxytetradecanoyl)-D-glucosamine(2-) + holo-[acyl-carrier protein] <=> (3R)-3-Hydroxytetradecanoyl-[acyl-carrier protein] + UDP-3-O-[(3R)-3-hydroxytetradecanoyl]-D-glucosamine(1-) | intracellular | 2.3.1.191 | BM28_A1161 | -
(R)-3-Hydroxytetradecanoly-[acyl-carrier-protein]:UDP-N-acetyl-glucosamine 3-O-(3-hydroxytetradecanoyl)transferase | UDP-3-O-[(3R)-3-hydroxytetradecanoyl]-N-acetyl-alpha-D-glucosamine + holo-[acyl-carrier protein] <=> (3R)-3-Hydroxytetradecanoyl-[acyl-carrier protein] + UDP-N-acetyl-alpha-D-glucosamine(2-) | intracellular | 2.3.1.129 | BM28_A1159 | -
UDP-3-O-[(3R)-3-hydroxymyristoyl]-N-acetylglucosamine amidohydrolase | H2O + UDP-3-O-[(3R)-3-hydroxytetradecanoyl]-N-acetyl-alpha-D-glucosamine <=> UDP-3-O-[(3R)-3-hydroxytetradecanoyl]-D-glucosamine(1-) + acetate | intracellular | 3.5.1.108 | BM28_A1436 | -
phosphoenolpyruvate:D-arabinose-5-phosphate C-(1-carboxyvinyl)transferase (phosphate-hydrolysing, 2-carboxy-2-oxoethyl-forming) | D-arabinose 5-phosphate + H2O + phosphoenolpyruvate <=> 8-phosphonato-3-deoxy-D-manno-oct-2-ulosonate(3-) + phosphate | intracellular | 2.5.1.55, 4.1.2.16 | BM28_A1141 | -

Genes: BM28_A0039, BM28_B0210, BM28_A1157, BM28_A0858, BM28_B0209, BM28_A1141, BM28_A1161, BM28_A1436, BM28_A1159